Vitamin B12 metabolism in Eubacterium cylindroides T2-87
Subsystem of AGORA 1.03 Eubacterium cylindroides T2-87, a genome-scale metabolic model of Eubacterium cylindroides T2-87. It holds 5 reactions.

reaction | equation | compartment | EC | gene rule | PMID
CBIAT: Cobinamide adenyltransferase | ATP + Cobinamide + H+ <=> Adenosyl cobinamide + triphosphate(5-) | cytosol | 2.5.1.17 | - | -
ADOCBIK: Adenosyl cobinamide kinase | Adenosyl cobinamide + ATP => Adenosyl cobinamide phosphate + ADP + H+ | cytosol | 2.7.1.156 | - | -
ACBIPGT: Adenosyl cobinamide phosphate guanyltransferase | Adenosyl cobinamide phosphate + GTP + H+ => Adenosine-GDP-cobinamide + Diphosphate | cytosol | 2.7.7.62 | - | -
ADOCBLS: Adenosylcobalamin 5-phosphate synthase | Adenosine-GDP-cobinamide + N1-(alpha-D-ribosyl)-5,6-dimethylbenzimidazole => Adenosylcobalamin + GMP + H+ | cytosol | 2.7.8.26 | - | -
RZ5PP: alpha-ribazole 5-phosphate phosphatase | N1-(5-Phospho-alpha-D-ribosyl)-5,6-dimethylbenzimidazole + H2O => phosphate + N1-(alpha-D-ribosyl)-5,6-dimethylbenzimidazole | cytosol | 3.1.3.73 | - | -